Gut microbiome atlas model msp_0047: Phosphonate and phosphinate metabolism
Organism: [Eubacterium] sp. CAG:115 (metagenomic species pangenome msp_0047)
3 reactions.
The model file names no subsystems; reactions are grouped by the subsystem or pathway that their identifiers have in BiGG, VMH, KEGG or MetaCyc, so a group may be only a fragment of its pathway.

- CTP + H+ + 2-Trimethylaminoethylphosphonate ⇌ PPi + CMP-2-trimethylaminoethylphosphonate in the cytosol. CTP:choline-phosphate cytidylyltransferase (EC 2.7.7.15), no gene assigned.
- Pyruvate + Ciliatine ⇌ L-Alanine + Phosphonoacetaldehyde in the cytosol. (2-Aminoethyl)phosphonate:pyruvate aminotransferase (EC 2.6.1.37), no gene assigned.
- Acetyl-CoA + Demethylphosphinothricin ⇌ CoA + N-Adpt in the cytosol. acetyl-CoA:demethylphosphinothricin N-acetyltransferase (EC 2.3.1.-, 2.3.1.183), no gene assigned.